One subsystem of AGORA2 Ruminococcaceae nov ERR2221393, a genome-scale metabolic model of Ruminococcaceae nov ERR2221393, version 2.01: 5 reactions and 6 genes.

1. Alanine Racemase, EC 5.1.1.1
   L-alanine <=> D-alanine  (cytosol)
   Genes: ERR2221393.contigs.RAST.CDS.894
   Rhea 20252; KEGG R00401; MetaNetX MNXR95693

2. D-alanine--D-alanine ligase (EC 6.3.2.4)
   2 D-alanine + ATP => ADP + D-Alanyl-D-alanine + proton + hydrogenphosphate  (cytosol)
   MetaNetX MNXR614

3. Argininosuccinate Synthase, EC 6.3.4.5
   L-aspartate + ATP + L-citrulline => AMP + N(omega)-(L-Arginino)succinate + proton + Diphosphate  (cytosol)
   Genes: ERR2221393.contigs.RAST.CDS.1513
   Rhea 10935; KEGG R01954; MetaNetX MNXR95949

4. Argininosuccinate Lyase, EC 4.3.2.1
   N(omega)-(L-Arginino)succinate <=> L-arginine + Fumarate  (cytosol)
   Genes: ERR2221393.contigs.RAST.CDS.1512
   Rhea 24023; KEGG R01086; MetaNetX MNXR95948

5. Aspartate Transaminase, EC 2.6.1.1
   2-Oxoglutarate + L-aspartate <=> L-glutamate + Oxaloacetate  (cytosol)
   Genes: ERR2221393.contigs.RAST.CDS.2203 or ERR2221393.contigs.RAST.CDS.1913 or ERR2221393.contigs.RAST.CDS.957
   Rhea 21827; KEGG R00355; MetaNetX MNXR96079

Subsystem: Alanine and aspartate metabolism